model_with_databases_subs (diCenzo-Lab/011_2023_Soybean_FBA): Lysine degradation rn01100 Metabolic pathways rn01110 Biosynthesis of secondary metabolites MODULE M00032 Lysine degradation, lysine => saccharopine => acetoacetyl-CoA
Organism: an organism or community that the file does not name
4 reactions and 4 genes.

- Leave_2-KETOGLUTARATE + Leave_LYS + Leave_NADPH + Leave_PROTON -> Leave_NADP + Leave_SACCHAROPINE + Leave_WATER in the cytosol. Leave R 1.5.1.8-RXN c, encoded by Leave_GN7V-48641 or Leave_GN7V-59155.
- Leave_NAD + Leave_SACCHAROPINE + Leave_WATER -> Leave_ALLYSINE + Leave_GLT + Leave_NADH + Leave_PROTON in the cytosol. Leave R 1.5.1.9-RXN c, encoded by Leave_GN7V-48641 or Leave_GN7V-59155.
- Root_2-KETOGLUTARATE + Root_LYS + Root_NADPH + Root_PROTON -> Root_NADP + Root_SACCHAROPINE + Root_WATER in the cytosol. Root R 1.5.1.8-RXN c, encoded by Root_GN7V-48641 or Root_GN7V-59155.
- Root_NAD + Root_SACCHAROPINE + Root_WATER -> Root_ALLYSINE + Root_GLT + Root_NADH + Root_PROTON in the cytosol. Root R 1.5.1.9-RXN c, encoded by Root_GN7V-48641 or Root_GN7V-59155.